A KEGG organism pathway
Organism: Paenarthrobacter ureafaciens (Prokaryotes > Bacteria > Actinomycetota > Paenarthrobacter)
Genes are placed on KEGG's reference pathway by orthology. The organism may not use every step.

Reaction sequence 1 (genes listed for only part of it):
(1) Palmitoyl-CoA => trans-Hexadec-2-enoyl-CoA. Palmitoyl-CoA + FAD <=> trans-Hexadec-2-enoyl-CoA + FADH2 (R01279, EC 1.3.3.6). Catalysed by acyl-CoA oxidase: FV140_10825.
(2) trans-Hexadec-2-enoyl-CoA <=> (S)-3-Hydroxyhexadecanoyl-CoA. (S)-3-Hydroxyhexadecanoyl-CoA <=> trans-Hexadec-2-enoyl-CoA + H2O (R04738, EC 4.2.1.17). Catalysed by enoyl-CoA hydratase: FV140_02670.
(3) (S)-3-Hydroxyhexadecanoyl-CoA <=> 3-Oxopalmitoyl-CoA. Reaction R04737. No gene is listed for this step.
(4) 3-Oxopalmitoyl-CoA <=> Tetradecanoyl-CoA + Acetyl-CoA. Tetradecanoyl-CoA + Acetyl-CoA <=> CoA + 3-Oxopalmitoyl-CoA (R03991, EC 2.3.1.16). Catalysed by acetyl-CoA acyltransferase: FV140_08825.
(5) Tetradecanoyl-CoA => trans-Tetradec-2-enoyl-CoA. Tetradecanoyl-CoA + FAD <=> trans-Tetradec-2-enoyl-CoA + FADH2 (R03990, EC 1.3.3.6). Catalysed by acyl-CoA oxidase: FV140_10825.
(6) trans-Tetradec-2-enoyl-CoA <=> (S)-3-Hydroxytetradecanoyl-CoA. (S)-3-Hydroxytetradecanoyl-CoA <=> trans-Tetradec-2-enoyl-CoA + H2O (R04740, EC 4.2.1.17). Catalysed by enoyl-CoA hydratase: FV140_02670.
(7) (S)-3-Hydroxytetradecanoyl-CoA <=> 3-Oxotetradecanoyl-CoA. Reaction R04739. No gene is listed for this step.
(8) 3-Oxotetradecanoyl-CoA <=> Lauroyl-CoA + Acetyl-CoA. Lauroyl-CoA + Acetyl-CoA <=> CoA + 3-Oxotetradecanoyl-CoA (R03858, EC 2.3.1.16). Catalysed by acetyl-CoA acyltransferase: FV140_08825.
(9) Lauroyl-CoA => 2-trans-Dodecenoyl-CoA. Lauroyl-CoA + FAD <=> 2-trans-Dodecenoyl-CoA + FADH2 (R03857, EC 1.3.3.6). Catalysed by acyl-CoA oxidase: FV140_10825.
(10) 2-trans-Dodecenoyl-CoA <=> (S)-3-Hydroxydodecanoyl-CoA. (S)-3-Hydroxydodecanoyl-CoA <=> 2-trans-Dodecenoyl-CoA + H2O (R04170, EC 4.2.1.17). Catalysed by enoyl-CoA hydratase: FV140_02670.
(11) (S)-3-Hydroxydodecanoyl-CoA <=> 3-Oxododecanoyl-CoA. Reaction R04741. No gene is listed for this step.
(12) 3-Oxododecanoyl-CoA <=> Decanoyl-CoA + Acetyl-CoA. Decanoyl-CoA + Acetyl-CoA <=> CoA + 3-Oxododecanoyl-CoA (R04742, EC 2.3.1.16). Catalysed by acetyl-CoA acyltransferase: FV140_08825.
(13) Decanoyl-CoA => trans-Dec-2-enoyl-CoA. Decanoyl-CoA + FAD <=> trans-Dec-2-enoyl-CoA + FADH2 (R04754, EC 1.3.3.6). Catalysed by acyl-CoA oxidase: FV140_10825.
(14) trans-Dec-2-enoyl-CoA <=> (S)-Hydroxydecanoyl-CoA. (S)-Hydroxydecanoyl-CoA <=> trans-Dec-2-enoyl-CoA + H2O (R04744, EC 4.2.1.17). Catalysed by enoyl-CoA hydratase: FV140_02670.
(15) (S)-Hydroxydecanoyl-CoA <=> 3-Oxodecanoyl-CoA. Reaction R04743. No gene is listed for this step.
(16) 3-Oxodecanoyl-CoA <=> Octanoyl-CoA + Acetyl-CoA. Octanoyl-CoA + Acetyl-CoA <=> CoA + 3-Oxodecanoyl-CoA (R03778, EC 2.3.1.16). Catalysed by acetyl-CoA acyltransferase: FV140_08825.
(17) Octanoyl-CoA => trans-Oct-2-enoyl-CoA. Octanoyl-CoA + FAD <=> trans-Oct-2-enoyl-CoA + FADH2 (R03777, EC 1.3.3.6). Catalysed by acyl-CoA oxidase: FV140_10825.
(18) trans-Oct-2-enoyl-CoA <=> (S)-3-Hydroxyoctanoyl-CoA. (S)-3-Hydroxyoctanoyl-CoA <=> trans-Oct-2-enoyl-CoA + H2O (R04746, EC 4.2.1.17). Catalysed by enoyl-CoA hydratase: FV140_02670.
(19) (S)-3-Hydroxyoctanoyl-CoA <=> 3-Oxooctanoyl-CoA. Reaction R04745. No gene is listed for this step.
(20) 3-Oxooctanoyl-CoA <=> Hexanoyl-CoA + Acetyl-CoA. Hexanoyl-CoA + Acetyl-CoA <=> CoA + 3-Oxooctanoyl-CoA (R04747, EC 2.3.1.16). Catalysed by acetyl-CoA acyltransferase: FV140_08825.
(21) Hexanoyl-CoA => trans-Hex-2-enoyl-CoA. Hexanoyl-CoA + FAD <=> trans-Hex-2-enoyl-CoA + FADH2 (R04751, EC 1.3.3.6). Catalysed by acyl-CoA oxidase: FV140_10825.
(22) trans-Hex-2-enoyl-CoA <=> (S)-Hydroxyhexanoyl-CoA. (S)-Hydroxyhexanoyl-CoA <=> trans-Hex-2-enoyl-CoA + H2O (R04749, EC 4.2.1.17). Catalysed by enoyl-CoA hydratase: FV140_02670.
(23) (S)-Hydroxyhexanoyl-CoA <=> 3-Oxohexanoyl-CoA. Reaction R04748. No gene is listed for this step.
(24) 3-Oxohexanoyl-CoA <=> Butanoyl-CoA + Acetyl-CoA. Acetyl-CoA + Butanoyl-CoA <=> CoA + 3-Oxohexanoyl-CoA (R01177, EC 2.3.1.16, 2.3.1.9). Catalysed by acetyl-CoA C-acetyltransferase: FV140_02525, FV140_06415, FV140_10695, FV140_10835, FV140_16145; acetyl-CoA acyltransferase: FV140_08825.
(25) Butanoyl-CoA <=> Crotonoyl-CoA. Butanoyl-CoA + FAD <=> FADH2 + Crotonoyl-CoA (R01175, EC 1.3.3.6). Catalysed by acyl-CoA oxidase: FV140_10825.
(26) Crotonoyl-CoA <=> (S)-3-Hydroxybutanoyl-CoA. (S)-3-Hydroxybutanoyl-CoA <=> Crotonoyl-CoA + H2O (R03026, EC 4.2.1.17). Catalysed by enoyl-CoA hydratase: FV140_02670.
(27) (S)-3-Hydroxybutanoyl-CoA <=> Acetoacetyl-CoA. Reaction R01975. No gene is listed for this step.
(28) Acetoacetyl-CoA <=> Acetyl-CoA. 2 Acetyl-CoA <=> CoA + Acetoacetyl-CoA (R00238, EC 2.3.1.16, 2.3.1.9). Catalysed by acetyl-CoA C-acetyltransferase: FV140_02525, FV140_06415, FV140_10695, FV140_10835, FV140_16145; acetyl-CoA acyltransferase: FV140_08825.

Reaction sequence 2 (genes listed for only part of it):
(1) Acetyl-CoA => Malonyl-CoA. ATP + Acetyl-CoA + HCO3- <=> ADP + Orthophosphate + Malonyl-CoA (R00742, EC 6.4.1.2). Catalysed by acetyl-CoA carboxylase biotin carboxyl carrier protein: FV140_05755; acetyl-CoA/propionyl-CoA/long-chain acyl-CoA carboxylase, biotin carboxylase, biotin carboxyl carrier protein: FV140_00245, FV140_06940.
(2) Malonyl-CoA => Malonyl-[acyl-carrier protein]. Malonyl-CoA + Acyl-carrier protein <=> CoA + Malonyl-[acyl-carrier protein] (R01626, EC 2.3.1.39). Catalysed by [acyl-carrier-protein] S-malonyltransferase: FV140_12270.
(3) From the substrate of step 1: Acetyl-CoA => Acetyl-[acyl-carrier protein]. Reaction R01624. No gene is listed for this step.
(4) Acetyl-[acyl-carrier protein] + Malonyl-[acyl-carrier protein] => Acetoacetyl-[acp]. Acetyl-[acyl-carrier protein] + Malonyl-[acyl-carrier protein] <=> Acetoacetyl-[acp] + CO2 + Acyl-carrier protein (R04355, EC 2.3.1.179). Catalysed by 3-oxoacyl-[acyl-carrier-protein] synthase II: FV140_12285.
- Alternative to steps 3-4: Acetyl-CoA + Malonyl-[acyl-carrier protein] => Acetoacetyl-[acp]. Acetyl-CoA + Malonyl-[acyl-carrier protein] <=> Acetoacetyl-[acp] + CoA + CO2 (R10707, EC 2.3.1.180). Catalysed by 3-oxoacyl-[acyl-carrier-protein] synthase III: FV140_12275.

Further reactions:
- Acetoacetyl-[acp] => (3R)-3-Hydroxybutanoyl-[acyl-carrier protein]. (3R)-3-Hydroxybutanoyl-[acyl-carrier protein] + NADP+ <=> Acetoacetyl-[acp] + NADPH + H+ (R04533, EC 1.1.1.100). Catalysed by 3-oxoacyl-[acyl-carrier protein] reductase: FV140_05575, FV140_06840, FV140_10740, FV140_10840, FV140_13200.
- Butyryl-[acp] + Malonyl-[acyl-carrier protein] => 3-Oxohexanoyl-[acp]. Butyryl-[acp] + Malonyl-[acyl-carrier protein] <=> 3-Oxohexanoyl-[acp] + CO2 + Acyl-carrier protein (R04952, EC 2.3.1.179). Catalysed by 3-oxoacyl-[acyl-carrier-protein] synthase II: FV140_12285.
- 3-Oxohexanoyl-[acp] => (3R)-3-Hydroxyhexanoyl-[acyl-carrier protein]. (3R)-3-Hydroxyhexanoyl-[acyl-carrier protein] + NADP+ <=> 3-Oxohexanoyl-[acp] + NADPH + H+ (R04953, EC 1.1.1.100). Catalysed by 3-oxoacyl-[acyl-carrier protein] reductase: FV140_05575, FV140_06840, FV140_10740, FV140_10840, FV140_13200.
- Hexanoyl-[acp] + Malonyl-[acyl-carrier protein] => 3-Oxooctanoyl-[acp]. Hexanoyl-[acp] + Malonyl-[acyl-carrier protein] <=> 3-Oxooctanoyl-[acp] + CO2 + Acyl-carrier protein (R04957, EC 2.3.1.179). Catalysed by 3-oxoacyl-[acyl-carrier-protein] synthase II: FV140_12285.
- 3-Oxooctanoyl-[acp] => (3R)-3-Hydroxyoctanoyl-[acyl-carrier protein]. (3R)-3-Hydroxyoctanoyl-[acyl-carrier protein] + NADP+ <=> 3-Oxooctanoyl-[acp] + NADPH + H+ (R04536, EC 1.1.1.100). Catalysed by 3-oxoacyl-[acyl-carrier protein] reductase: FV140_05575, FV140_06840, FV140_10740, FV140_10840, FV140_13200.
- Octanoyl-[acp] + Malonyl-[acyl-carrier protein] => 3-Oxodecanoyl-[acp]. Octanoyl-[acp] + Malonyl-[acyl-carrier protein] <=> 3-Oxodecanoyl-[acp] + CO2 + Acyl-carrier protein (R04960, EC 2.3.1.179). Catalysed by 3-oxoacyl-[acyl-carrier-protein] synthase II: FV140_12285.
- 3-Oxodecanoyl-[acp] => (3R)-3-Hydroxydecanoyl-[acyl-carrier protein]. (3R)-3-Hydroxydecanoyl-[acyl-carrier protein] + NADP+ <=> 3-Oxodecanoyl-[acp] + NADPH (R04534, EC 1.1.1.100). Catalysed by 3-oxoacyl-[acyl-carrier protein] reductase: FV140_05575, FV140_06840, FV140_10740, FV140_10840, FV140_13200.
- Decanoyl-[acp] + Malonyl-[acyl-carrier protein] => 3-Oxododecanoyl-[acp]. Decanoyl-[acp] + Malonyl-[acyl-carrier protein] <=> 3-Oxododecanoyl-[acp] + CO2 + Acyl-carrier protein (R04963, EC 2.3.1.179). Catalysed by 3-oxoacyl-[acyl-carrier-protein] synthase II: FV140_12285.
- 3-Oxododecanoyl-[acp] => (3R)-3-Hydroxydodecanoyl-[acyl-carrier protein]. (3R)-3-Hydroxydodecanoyl-[acyl-carrier protein] + NADP+ <=> 3-Oxododecanoyl-[acp] + NADPH + H+ (R04964, EC 1.1.1.100). Catalysed by 3-oxoacyl-[acyl-carrier protein] reductase: FV140_05575, FV140_06840, FV140_10740, FV140_10840, FV140_13200.
- Dodecanoyl-[acyl-carrier protein] + Malonyl-[acyl-carrier protein] => 3-Oxotetradecanoyl-[acp]. Dodecanoyl-[acyl-carrier protein] + Malonyl-[acyl-carrier protein] <=> 3-Oxotetradecanoyl-[acp] + CO2 + Acyl-carrier protein (R04726, EC 2.3.1.179). Catalysed by 3-oxoacyl-[acyl-carrier-protein] synthase II: FV140_12285.
- 3-Oxotetradecanoyl-[acp] => (3R)-3-Hydroxytetradecanoyl-[acyl-carrier protein]. (3R)-3-Hydroxytetradecanoyl-[acyl-carrier protein] + NADP+ <=> 3-Oxotetradecanoyl-[acp] + NADPH + H+ (R04566, EC 1.1.1.100). Catalysed by 3-oxoacyl-[acyl-carrier protein] reductase: FV140_05575, FV140_06840, FV140_10740, FV140_10840, FV140_13200.
- Tetradecanoyl-[acp] + Malonyl-[acyl-carrier protein] => 3-Oxohexadecanoyl-[acp]. Tetradecanoyl-[acp] + Malonyl-[acyl-carrier protein] <=> 3-Oxohexadecanoyl-[acp] + CO2 + Acyl-carrier protein (R04968, EC 2.3.1.179). Catalysed by 3-oxoacyl-[acyl-carrier-protein] synthase II: FV140_12285.
- 3-Oxohexadecanoyl-[acp] => (3R)-3-Hydroxypalmitoyl-[acyl-carrier protein]. (3R)-3-Hydroxypalmitoyl-[acyl-carrier protein] + NADP+ <=> 3-Oxohexadecanoyl-[acp] + NADPH + H+ (R04543, EC 1.1.1.100). Catalysed by 3-oxoacyl-[acyl-carrier protein] reductase: FV140_05575, FV140_06840, FV140_10740, FV140_10840, FV140_13200.
- (6Z,9Z,12Z,15Z,18Z,21Z)-Tetracosahexaenoyl-CoA => (2E,6Z,9Z,12Z,15Z,18Z,21Z)-Tetracosaheptaenoyl-CoA. (6Z,9Z,12Z,15Z,18Z,21Z)-Tetracosahexaenoyl-CoA + Oxygen <=> (2E,6Z,9Z,12Z,15Z,18Z,21Z)-Tetracosaheptaenoyl-CoA + Hydrogen peroxide (R07934, EC 1.3.3.6). Catalysed by acyl-CoA oxidase: FV140_10825.
- (6Z,9Z,12Z,15Z,18Z)-Tetracosapentaenoyl-CoA => (2E,6Z,9Z,12Z,15Z,18Z)-Tetracosahexaenoyl-CoA. (6Z,9Z,12Z,15Z,18Z)-Tetracosapentaenoyl-CoA + Oxygen <=> (2E,6Z,9Z,12Z,15Z,18Z)-Tetracosahexaenoyl-CoA + Hydrogen peroxide (R07950, EC 1.3.3.6). Catalysed by acyl-CoA oxidase: FV140_10825.
- Hexadecanoic acid => Palmitoyl-CoA. ATP + Hexadecanoic acid + CoA <=> AMP + Palmitoyl-CoA + Diphosphate (R01280, EC 6.2.1.3). Catalysed by long-chain-fatty-acid---CoA ligase: FV140_06615, FV140_08320.
- Hexadecanoyl-[acp] => 3-Oxostearoyl-[acp]. Hexadecanoyl-[acp] + Malonyl-[acyl-carrier protein] <=> 3-Oxostearoyl-[acp] + Acyl-carrier protein + CO2 (R07762, EC 2.3.1.179). Catalysed by 3-oxoacyl-[acyl-carrier-protein] synthase II: FV140_12285.
- 3-Oxostearoyl-[acp] => (3R)-3-Hydroxyoctadecanoyl-[acyl-carrier protein]. 3-Oxostearoyl-[acp] + NADPH + H+ <=> (3R)-3-Hydroxyoctadecanoyl-[acyl-carrier protein] + NADP+ (R07763, EC 1.1.1.100). Catalysed by 3-oxoacyl-[acyl-carrier protein] reductase: FV140_05575, FV140_06840, FV140_10740, FV140_10840, FV140_13200.

Name of this pathway: Fatty acid metabolism - Paenarthrobacter ureafaciens
KEGG pathway pue01212
Class: Pathway map

Modules complete in this genome:
- beta-Oxidation, acyl-CoA synthesis (M00086)
